Sulfur metabolism - Bacillus velezensis CAU B946
KEGG pathway baq00920
Organism: Bacillus velezensis CAU B946 (Prokaryotes > Bacteria > Bacilli > Bacillus)
Projected from a reference pathway through KEGG orthologs, so not all of it need apply to this organism.
Class: Metabolism > Energy metabolism

Sulfur is an essential element for life and the metabolism of organic sulfur compounds plays an important role in the global sulfur cycle. Sulfur occurs in various oxidation states ranging from +6 in sulfate to -2 in sulfide (H2S). Sulfate reduction can occur in both an energy consuming assimilatory pathway and an energy producing dissimilatory pathway. The assimilatory pathway, which is found in a wide range of organisms, produces reduced sulfur compounds for the biosynthesis of S-containing amino acids and does not lead to direct excretion of sulfide. In the dissimilatory pathway, which is restricted to obligatory anaerobic bacterial and archaeal lineages, sulfate (or sulfur) is the terminal electron acceptor of the respiratory chain producing large quantities of inorganic sulfide. Both pathways start from the activation of sulfate by reaction with ATP to form adenylyl sulfate (APS). In the assimilatory pathway APS is converted to 3'-phosphoadenylyl sulfate (PAPS) and then reduced to sulfite, and sulfite is further reduced to sulfide by the assimilatory sulfite reductase. In the dissimilatory pathway APS is directly reduced to sulfite, and sulfite is further reduced to sulfide by the dissimilatory sulfite reductase. The capacity for oxidation of sulfur is quite widespread among bacteria and archaea, comprising phototrophs and chemolithoautotrophs. The SOX (sulfur-oxidation) system is a well-known sulfur oxidation pathway and is found in both photosynthetic and non-photosynthetic sulfur-oxidizing bacteria. Green sulfur bacteria and purple sulfur bacteria carry out anoxygenic photosynthesis with reduced sulfur compounds such as sulfide and elemental sulfur, as well as thiosulfate (in some species with the SOX system), as the electron donor for photoautotrophic growth. In some chemolithoautotrophic sulfur oxidizers (such as Thiobacillus denitrificans), it has been suggested that dissimilatory sulfur reduction enzymes operate in the reverse direction, forming a sulfur oxidation pathway from sulfite to APS and then to sulfate.

[Assimilatory sulfate reduction, sulfate => H2S (module M00176, complete in this genome)]
1. Sulfate <=> Adenylyl sulfate. ATP + Sulfate <=> Diphosphate + Adenylyl sulfate (R00529, EC 2.7.7.4). Catalysed by sulfate adenylyltransferase: sat (BACAU_1513).
2. Adenylyl sulfate => 3'-Phosphoadenylyl sulfate. ATP + Adenylyl sulfate <=> ADP + 3'-Phosphoadenylyl sulfate (R00509, EC 2.7.1.25). Catalysed by adenylylsulfate kinase: cysC (BACAU_1514).
3. 3'-Phosphoadenylyl sulfate => Sulfite. Thioredoxin + 3'-Phosphoadenylyl sulfate <=> Thioredoxin disulfide + Sulfite + Adenosine 3',5'-bisphosphate (R02021, EC 1.8.4.8). Catalysed by phosphoadenosine phosphosulfate reductase: cysH (BACAU_1511).
4. Sulfite <=> Hydrogen sulfide. Hydrogen sulfide + 3 NADP+ + 3 H2O <=> Sulfite + 3 NADPH + 3 H+ (R00858, EC 1.8.1.2). Catalysed by sulfite reductase (NADPH) flavoprotein alpha-component: cysJ (BACAU_3086); sulfite reductase (NADPH) hemoprotein beta-component: cysI (BACAU_3085).

[Cysteine biosynthesis, serine => cysteine (module M00021, complete in this genome)]
1. L-Serine => O-Acetyl-L-serine. L-Serine + Acetyl-CoA <=> O-Acetyl-L-serine + CoA (R00586, EC 2.3.1.30). Catalysed by serine O-acetyltransferase: cysE (BACAU_0093).
2. O-Acetyl-L-serine + Hydrogen sulfide => L-Cysteine. O-Acetyl-L-serine + Hydrogen sulfide <=> L-Cysteine + Acetate (R00897, EC 2.5.1.47). Catalysed by cysteine synthase: cysK (BACAU_0074), ytkP (BACAU_2723).

[Further reactions]
  3'-Phosphoadenylyl sulfate => Adenylyl sulfate. 3'-Phosphoadenylyl sulfate + H2O <=> Adenylyl sulfate + Orthophosphate (R00508, EC 3.1.3.7). Catalysed by bifunctional oligoribonuclease and PAP phosphatase NrnA: ytqI (BACAU_2649).
  O-Succinyl-L-homoserine + Hydrogen sulfide => Succinate + L-Homocysteine. O-Succinyl-L-homoserine + Hydrogen sulfide <=> L-Homocysteine + Succinate (R01288, EC 2.5.1.48). Catalysed by cystathionine gamma-synthase: yjcI (BACAU_1154).
  L-Homocysteine => Hydrogen sulfide. L-Homocysteine + H2O <=> Hydrogen sulfide + Ammonia + 2-Oxobutanoate (R01283, EC 4.4.1.2). Catalysed by cystathionine gamma-lyase / homocysteine desulfhydrase: yrhB (BACAU_2449).
  L-Homoserine => O-Succinyl-L-homoserine. Succinyl-CoA + L-Homoserine <=> CoA + O-Succinyl-L-homoserine (R01777, EC 2.3.1.46). Catalysed by homoserine O-succinyltransferase/O-acetyltransferase: metA (BACAU_2011).
  Alkanesulfonate => Sulfite. Alkanesulfonate + Reduced FMN + Oxygen <=> Aldehyde + FMN + Sulfite + H2O (R07210, EC 1.14.14.5). Catalysed by alkanesulfonate monooxygenase: ssuD (BACAU_0874).
  Methanesulfonic acid => Sulfite. Methanesulfonic acid + Reduced FMN + Oxygen <=> FMN + Sulfite + H2O + Formaldehyde (R10206, EC 1.14.14.34, 1.14.14.5). Catalysed by alkanesulfonate monooxygenase: ssuD.

[Other genes on the map]
  ssuA (BACAU_0872): putative aliphatic sulfonates-binding protein [K15553]
  ssuC (BACAU_0873): putative aliphatic sulfonates transport permease protein ssuC [K15554]
  ssuB (BACAU_0871): sulfonate/nitrate/taurine transport system ATP-binding protein [K15555; EC 7.6.2.14]

[Compounds on the reference map, across all species]
Acetate; Succinate; 3'-Phosphoadenylyl sulfate; Adenosine 3',5'-bisphosphate; Sulfate; L-Serine; Acetaldehyde; Sulfur; Sulfite; L-Cysteine; L-Homocysteine; Adenylyl sulfate; Taurine; L-Homoserine; Hydrogen sulfide; Thiosulfate; Methanethiol; Dimethyl sulfide; O-Acetyl-L-serine; O-Succinyl-L-homoserine; Trithionate; Tetrathionate; 2-(Methylthio)ethanesulfonate; S,S-Dimethyl-beta-propiothetin; 3-(Methylthio)propanoate; Dimethyl sulfone; Dimethyl sulfoxide; Methanesulfonic acid; Alkanesulfonate; S-Sulfanylglutathione; Polysulfide; 3-(Methylthio)propanoyl-CoA; 3-(Methylthio)acryloyl-CoA

[Modules complete in this genome]
  Cysteine biosynthesis, serine => cysteine (M00021)
  Assimilatory sulfate reduction, sulfate => H2S (M00176)
